Fluorobenzoate degradation in Candidatus Nitrospira defluvii
Subsystem of Path2Models BMID000000141150, a genome-scale metabolic model of Candidatus Nitrospira defluvii. It holds 2 reactions and 1 gene.
The model assigns no subsystems; reactions are grouped by the KEGG pathway of their KEGG reaction, so a group may be only a fragment of its pathway. Arrows are two-way because the pipeline did not curate directions.

1. 4-fluoromuconolactone lactonohydrolase (MNXR60665_i), EC 3.1.1.45
   H2O + 4-Fluoromuconolactone <=> 2 H(+) + maleylacetate + fluoride  (intracellular)
   Genes: NIDE2255
   KEGG R08121

2. 5-fluoromuconolactone lactonohydrolase (MNXR60664_i), EC 3.1.1.45
   H2O + 5-Fluoromuconolactone <=> 2 H(+) + maleylacetate + fluoride  (intracellular)
   Genes: NIDE2255
   KEGG R08120